Pyruvate metabolism in an organism or community that the file does not name
Subsystem of S7_minglc_871_04-11-2021 (andreas-wagner-uzh/community-assembly-2022), a genome-scale metabolic model of an organism or community that the file does not name. It holds 4 reactions.
The model file names no subsystems; reactions are grouped by the subsystem or pathway that their identifiers have in BiGG, VMH, KEGG or MetaCyc, so a group may be only a fragment of its pathway.

- H2O + Acetaldehyde + Pyrroloquinoline-quinone <-> Acetate + PQQH2 in the cytosol. rxn00749, no gene assigned.
- for + Acetaldehyde -> lac-L in the cytosol. (S)-Lactate acetaldehyde-lyase, no gene assigned.
- Oxaloacetate + lac-L <-> Pyruvate + L-Malate in the cytosol. (S)-Lactate:oxaloacetate oxidoreductase, no gene assigned.
- H2O + 2-Butynedioic acid -> CO2 + Pyruvate in the cytosol. acetylenedicarboxylate carboxy-lyase, no gene assigned.